One subsystem of 2015_09_11_model (marichards/methanococcus), a genome-scale metabolic model of an organism or community that the file does not name: 10 reactions and 12 genes.

reaction | equation | compartment | EC | gene rule | PMID
5-Amino-2-oxopentanoate:2-oxoglutarate aminotransferase | 2-Oxoglutarate + L-histidinol-phosphate <=> L-Glutamate + imidazole_acetol-phosphate | cytosol | 2.6.1.9 | mmp1216 and mmp1527 | -
1-(5-Phospho-D-ribosyl)-ATP:pyrophosphate phosphoribosyl-transferase | ATP + PRPP => PPi + Phosphoribosyl-ATP | cytosol | 2.4.2.17 | mmp0947 | -
Phosphoribosyl-ATP pyrophosphohydrolase | H2O + Phosphoribosyl-ATP => PPi + Phosphoribosyl-AMP | cytosol | 3.6.1.31 | mmp0280 and mmp0051 | -
1-(5-phospho-D-ribosyl)-AMP 1,6-hydrolase | H2O + Phosphoribosyl-AMP <=> phosphoribosylformiminoaicar-phosphate | cytosol | 3.5.4.19 | mmp0280 and mmp0051 | -
N-(5'-Phospho-D-ribosylformimino)-5-amino-1- | phosphoribosylformiminoaicar-phosphate <=> phosphoribulosylformimino-AICAR-phosphate | cytosol | 5.3.1.16 | mmp0417 | -
Imidazole-glycerol-3-phosphate synthase | L-Glutamine + phosphoribulosylformimino-AICAR-phosphate => H + L-Glutamate + AICAR + D-erythro-imidazol-glycerol-phosphate | cytosol | 2.4.2.-, 4.1.3.-, 4.3.2.10 | (mmp0256 or mmp1082) and (mmp1722 or mmp1083) | -
D-erythro-1-(Imidazol-4-yl)glycerol 3-phosphate hydro-lyase | D-erythro-imidazol-glycerol-phosphate => H2O + imidazole_acetol-phosphate | cytosol | 4.2.1.19 | mmp0548 | -
L-Histidinol-phosphate phosphohydrolase | H2O + L-histidinol-phosphate => H + Phosphate + L-Histidinol | cytosol | 3.1.3.15 | mmp0548 | -
L-Histidinol:NAD+ oxidoreductase | NAD + L-Histidinol <=> H + NADH + L-Histidinal | cytosol | 1.1.1.23 | mmp0968 | -
L-Histidinal:NAD+ oxidoreductase | H2O + NAD + L-Histidinal => 2 H + NADH + L-Histidine | cytosol | 1.1.1.23 | mmp0968 | -

Subsystem: Histidine Biosynthesis